A KEGG organism pathway
Organism: Thiohalocapsa sp. PB-PSB1 (Prokaryotes > Bacteria > other Gammaproteobacteria > Thiohalocapsa) (part 4 of 8)
Derived from the reference map by orthology, which does not show that the pathway is active here.

Reaction sequence 43
Step 2: Geranyl diphosphate + Isopentenyl diphosphate <=> trans,trans-Farnesyl diphosphate. Geranyl diphosphate + Isopentenyl diphosphate <=> Diphosphate + trans,trans-Farnesyl diphosphate (R02003, EC 2.5.1.10). Catalysed by geranylgeranyl diphosphate synthase, type II: ispA, N838_12380, N838_26610.
Step 3: trans,trans-Farnesyl diphosphate + Isopentenyl diphosphate <=> Geranylgeranyl diphosphate. trans,trans-Farnesyl diphosphate + Isopentenyl diphosphate <=> Diphosphate + Geranylgeranyl diphosphate (R02061, EC 2.5.1.29). Catalysed by geranylgeranyl diphosphate synthase, type II: ispA, N838_12380, N838_26610.

Reaction sequence 44
Step 1: L-Glutamate <=> L-Glutamyl 5-phosphate. ATP + L-Glutamate <=> ADP + L-Glutamyl 5-phosphate (R00239, EC 2.7.2.11). Catalysed by glutamate 5-kinase: N838_12240.
Step 2: L-Glutamyl 5-phosphate <=> L-Glutamate 5-semialdehyde. L-Glutamate 5-semialdehyde + Orthophosphate + NADP+ <=> L-Glutamyl 5-phosphate + NADPH + H+ (R03313, EC 1.2.1.41). Catalysed by glutamate-5-semialdehyde dehydrogenase: N838_16725, N838_30185.
Step 3: L-Glutamate 5-semialdehyde <=> (S)-1-Pyrroline-5-carboxylate. L-Glutamate 5-semialdehyde <=> (S)-1-Pyrroline-5-carboxylate + H2O (R03314). Non-enzymatic.
Step 4: (S)-1-Pyrroline-5-carboxylate <=> L-Proline. L-Proline + NADP+ <=> (S)-1-Pyrroline-5-carboxylate + NADPH + H+ (R01251, EC 1.5.1.2). Catalysed by pyrroline-5-carboxylate reductase: N838_22200.

Reaction sequence 45
Step 1: Propanoyl-CoA <=> (S)-Methylmalonyl-CoA. ATP + Propanoyl-CoA + HCO3- <=> ADP + Orthophosphate + (S)-Methylmalonyl-CoA (R01859, EC 6.4.1.3). Catalysed by propionyl-CoA carboxylase alpha subunit: accC (N838_05245); propionyl-CoA carboxylase beta subunit: N838_05240.
Step 2: (S)-Methylmalonyl-CoA <=> (R)-Methylmalonyl-CoA. (R)-Methylmalonyl-CoA <=> (S)-Methylmalonyl-CoA (R02765, EC 5.1.99.1). Catalysed by methylmalonyl-CoA/ethylmalonyl-CoA epimerase: mce (N838_05270).
Step 3: (R)-Methylmalonyl-CoA <=> Succinyl-CoA (R00833, EC 5.4.99.2). Catalysed by methylmalonyl-CoA mutase: scpA (N838_05260), N838_05265.

Reaction sequence 46
Step 1: Phosphatidate <=> CDP-diacylglycerol. CTP + Phosphatidate <=> Diphosphate + CDP-diacylglycerol (R01799, EC 2.7.7.41). Catalysed by phosphatidate cytidylyltransferase: N838_31570.
Step 2: CDP-diacylglycerol <=> Phosphatidylserine. CDP-diacylglycerol + L-Serine <=> CMP + Phosphatidylserine (R01800, EC 2.7.8.8). Catalysed by CDP-diacylglycerol---serine O-phosphatidyltransferase: pssA (N838_11920).
Step 3: Phosphatidylserine <=> Phosphatidylethanolamine. Phosphatidylserine <=> Phosphatidylethanolamine + CO2 (R02055, EC 4.1.1.65). Catalysed by phosphatidylserine decarboxylase: psd (N838_04805).

Reaction sequence 47
Step 1: Carbamoyl phosphate + L-Ornithine <=> L-Citrulline. Carbamoyl phosphate + L-Ornithine <=> Orthophosphate + L-Citrulline (R01398, EC 2.1.3.3). Catalysed by ornithine carbamoyltransferase: argF (N838_06950).
Step 2: L-Citrulline + L-Aspartate <=> N-(L-Arginino)succinate. ATP + L-Citrulline + L-Aspartate <=> AMP + Diphosphate + N-(L-Arginino)succinate (R01954, EC 6.3.4.5). Catalysed by argininosuccinate synthase: N838_13020.
Step 3: N-(L-Arginino)succinate <=> L-Arginine + Fumarate. N-(L-Arginino)succinate <=> Fumarate + L-Arginine (R01086, EC 4.3.2.1). Catalysed by argininosuccinate lyase: argH (N838_19210).

Reaction sequence 48
Step 1: UDP-glucose <=> UDP-glucuronate. UDP-glucose + H2O + 2 NAD+ <=> UDP-glucuronate + 2 NADH + 2 H+ (R00286, EC 1.1.1.22). Catalysed by UDPglucose 6-dehydrogenase: N838_21970.
Step 2: UDP-glucuronate <=> UDP-D-xylose. UDP-glucuronate <=> UDP-D-xylose + CO2 (R01384, EC 4.1.1.35). Catalysed by UDP-glucuronate decarboxylase: N838_01740.
Step 3: UDP-D-xylose <=> UDP-L-arabinose. UDP-L-arabinose <=> UDP-D-xylose (R01473, EC 5.1.3.5). Catalysed by UDP-arabinose 4-epimerase: galE (N838_01745).

Reaction sequence 49
Step 1: L-Glutamate <=> gamma-L-Glutamyl-L-cysteine. ATP + L-Glutamate + L-Cysteine <=> ADP + Orthophosphate + gamma-L-Glutamyl-L-cysteine (R00894, EC 6.3.2.2). Catalysed by glutamate---cysteine ligase: N838_18395.
Step 2: gamma-L-Glutamyl-L-cysteine <=> Glutathione. ATP + gamma-L-Glutamyl-L-cysteine + Glycine <=> ADP + Orthophosphate + Glutathione (R00497, EC 6.3.2.3). Catalysed by glutathione synthase: gshB (N838_08310).

Reaction sequence 50
Step 1: Acetyl-CoA <=> Acetyl phosphate. Acetyl-CoA + Orthophosphate <=> CoA + Acetyl phosphate (R00230, EC 2.3.1.8). Catalysed by phosphate acetyltransferase: N838_03280, N838_24685.
Step 2: Acetyl phosphate <=> Acetate. ATP + Acetate <=> ADP + Acetyl phosphate (R00315, EC 2.7.2.1). Catalysed by acetate kinase: N838_03275, N838_15715.

Reaction sequence 51
Step 1: L-Proline <=> (S)-1-Pyrroline-5-carboxylate. L-Proline + Quinone <=> (S)-1-Pyrroline-5-carboxylate + Hydroquinone (R01253, EC 1.5.5.2). Catalysed by RHH-type transcriptional regulator, proline utilization regulon repressor / proline dehydrogenase / delta 1-pyrroline-5-carboxylate dehydrogenase: N838_06410.
Step 2: (S)-1-Pyrroline-5-carboxylate <=> L-Glutamate 5-semialdehyde. L-Glutamate 5-semialdehyde <=> (S)-1-Pyrroline-5-carboxylate + H2O (R03314). Non-enzymatic.
Step 3: L-Glutamate 5-semialdehyde <=> L-Glutamate. L-Glutamate 5-semialdehyde + NADP+ + H2O <=> L-Glutamate + NADPH + H+ (R13148, EC 1.2.1.88). Catalysed by RHH-type transcriptional regulator, proline utilization regulon repressor / proline dehydrogenase / delta 1-pyrroline-5-carboxylate dehydrogenase: N838_06410.

Reaction sequence 52 (genes listed for only part of it)
Step 1: Acetyl-CoA <=> Pyruvate. Reaction R01196 (N838_17275, N838_24170, N838_17270, N838_24165, nifJ, N838_17255), as in the alternative to steps 1-3 of reaction sequence 39. Alternatively: Reaction R10866 (nifJ, N838_17255), as in the alternative to steps 1-3 of reaction sequence 39.
Step 2: Pyruvate <=> Phosphoenolpyruvate. ATP + Pyruvate + H2O <=> AMP + Phosphoenolpyruvate + Orthophosphate (R00199, EC 2.7.9.2). Catalysed by pyruvate, water dikinase: ppsA (N838_20770). Alternatively: ATP + Pyruvate + Orthophosphate <=> AMP + Phosphoenolpyruvate + Diphosphate (R00206, EC 2.7.9.1). Catalysed by pyruvate, orthophosphate dikinase: N838_09830.
Step 3: Phosphoenolpyruvate <=> Oxaloacetate. Orthophosphate + Oxaloacetate <=> H2O + Phosphoenolpyruvate + CO2 (R00345, EC 4.1.1.31). Catalysed by phosphoenolpyruvate carboxylase: ppc (N838_11910).
Alternative to steps 2-3: Pyruvate <=> Oxaloacetate. ATP + Pyruvate + HCO3- <=> ADP + Orthophosphate + Oxaloacetate (R00344, EC 6.4.1.1). Catalysed by pyruvate carboxylase subunit B: N838_32650.
Step 4: Oxaloacetate <=> (S)-Malate. Reaction R00342 (N838_05590), as in step 10 of reaction sequence 2.
Step 5: (S)-Malate <=> Fumarate. Reaction R01082 (N838_18590), as in step 9 of reaction sequence 2.
Step 6: Fumarate <=> Succinate. Reaction R02164 (sdhA, N838_18890, sdhB, N838_25680, sdhC, N838_25390, N838_25675, sdhD), as in step 8 of reaction sequence 2.
Step 7: Succinate <=> Succinyl-CoA. Reaction R00405 (sucD, sucC), as in step 7 of reaction sequence 2.
Step 8: Succinyl-CoA <=> 2-Oxoglutarate. Reaction R01197 (N838_17275, N838_24170, N838_17270, N838_24165), as in the alternative to steps 4-5 of reaction sequence 2.
Step 9: 2-Oxoglutarate <=> Isocitrate. Reaction R00267 (icd), as in step 3 of reaction sequence 2.
Step 10: Isocitrate <=> cis-Aconitate. Reaction R01900 (acnA), as in step 2 of reaction sequence 2.
Step 11: cis-Aconitate <=> Citrate. Reaction R01325 (acnA), as in step 2 of reaction sequence 2.
Step 12: Citrate <=> (3S)-Citryl-CoA. Reaction R01322. No gene is listed for this step.
Step 13: (3S)-Citryl-CoA <=> Oxaloacetate + Acetyl-CoA. Reaction R00354. No gene is listed for this step.

Reaction sequence 53 (genes listed for only part of it)
Step 1: Acetyl-CoA <=> Malonyl-CoA. Reaction R00742 (accC, accA, N838_17615, N838_16770), as in step 1 of reaction sequence 38.
Step 2: Malonyl-CoA <=> 3-Oxopropanoate. Reaction R00740. No gene is listed for this step.
Step 3: 3-Oxopropanoate <=> 3-Hydroxypropanoate. Reaction R09289. No gene is listed for this step.
Step 4: 3-Hydroxypropanoate <=> 3-Hydroxypropionyl-CoA. Reaction R09286. No gene is listed for this step.
Step 5: 3-Hydroxypropionyl-CoA <=> Propenoyl-CoA. Reaction R03045. No gene is listed for this step.
Step 6: Propenoyl-CoA <=> Propanoyl-CoA. Propanoyl-CoA + NADP+ <=> Propenoyl-CoA + NADPH + H+ (R00919, EC 1.3.1.-). Catalysed by acrylyl-CoA reductase (NADPH): N838_18595.
Step 7: Propanoyl-CoA <=> (S)-Methylmalonyl-CoA. Reaction R01859 (accC, N838_05240), as in step 1 of reaction sequence 45.
Step 8: (S)-Methylmalonyl-CoA <=> (R)-Methylmalonyl-CoA. Reaction R02765 (mce), as in step 2 of reaction sequence 45.
Step 9: (R)-Methylmalonyl-CoA <=> Succinyl-CoA. Reaction R00833 (scpA, N838_05265), as in step 3 of reaction sequence 45.
Step 10: Succinyl-CoA <=> Succinate. Reaction R00406. No gene is listed for this step.
Step 11: Succinate <=> Fumarate. Reaction R02164 (sdhA, N838_18890, sdhB, N838_25680, sdhC, N838_25390, N838_25675, sdhD), as in step 8 of reaction sequence 2.
Step 12: Fumarate <=> (S)-Malate. Reaction R01082 (N838_18590), as in step 9 of reaction sequence 2.
Step 13: (S)-Malate <=> L-Malyl-CoA. Reaction R00406. No gene is listed for this step.
Step 14: L-Malyl-CoA <=> Acetyl-CoA + Glyoxylate. Reaction R00473 (N838_00825), as in step 5 of reaction sequence 20.
Step 15: From the product of step 6: Propanoyl-CoA <=> L-erythro-3-Methylmalyl-CoA. Propanoyl-CoA + Glyoxylate <=> L-erythro-3-Methylmalyl-CoA (R00934, EC 4.1.3.24). Catalysed by malyl-CoA/(S)-citramalyl-CoA lyase: N838_00825.
Step 16: L-erythro-3-Methylmalyl-CoA <=> 2-Methylfumaryl-CoA. L-erythro-3-Methylmalyl-CoA <=> 2-Methylfumaryl-CoA + H2O (R05076, EC 4.2.1.148). Catalysed by 2-methylfumaryl-CoA hydratase: N838_00820.
Step 17: 2-Methylfumaryl-CoA <=> 3-Methylfumaryl-CoA (R09283, EC 5.4.1.3). Catalysed by 2-methylfumaryl-CoA isomerase: N838_00830.
Step 18: 3-Methylfumaryl-CoA <=> (3S)-Citramalyl-CoA. 3-Methylfumaryl-CoA + H2O <=> (3S)-Citramalyl-CoA (R09282, EC 4.2.1.153). Catalysed by 3-methylfumaryl-CoA hydratase: N838_00845.
Step 19: (3S)-Citramalyl-CoA <=> Acetyl-CoA + Pyruvate (R00237, EC 4.1.3.25). Catalysed by malyl-CoA/(S)-citramalyl-CoA lyase: N838_00825.

Reaction sequence 54 (genes listed for only part of it)
Step 1: Uroporphyrinogen III <=> Precorrin 2. Reaction R03194 (cobA), as in step 6 of reaction sequence 17.
Step 2: Precorrin 2 <=> Sirohydrochlorin. Reaction R03947 (cobA), as in step 7 of reaction sequence 17.
Step 3: Sirohydrochlorin <=> Cobalt-sirohydrochlorin. Sirohydrochlorin + Cobalt ion <=> Cobalt-sirohydrochlorin + 2 H+ (R05807, EC 4.99.1.3). Catalysed by sirohydrochlorin cobaltochelatase: N838_20080.
Step 4: Cobalt-sirohydrochlorin <=> Cobalt-factor III. Cobalt-sirohydrochlorin + S-Adenosyl-L-methionine <=> Cobalt-factor III + S-Adenosyl-L-homocysteine (R05808, EC 2.1.1.151). Catalysed by precorrin-2/cobalt-factor-2 C20-methyltransferase: cobI (N838_20100).
Step 5: Cobalt-factor III <=> Cobalt-precorrin 4. S-Adenosyl-L-methionine + Cobalt-factor III + Reduced acceptor <=> S-Adenosyl-L-homocysteine + Cobalt-precorrin 4 + Acceptor (R11580, EC 2.1.1.272). Catalysed by precorrin-3B C17-methyltransferase / cobalt-factor III methyltransferase: cobJ (N838_20110).
Step 6: Cobalt-precorrin 4 <=> Cobalt-precorrin 5A. Cobalt-precorrin 4 + S-Adenosyl-L-methionine <=> Cobalt-precorrin 5A + S-Adenosyl-L-homocysteine (R05810, EC 2.1.1.271). Catalysed by precorrin-4/cobalt-precorrin-4 C11-methyltransferase: cobM (N838_20075).
Step 7: Cobalt-precorrin 5A <=> Cobalt-precorrin 5B. Cobalt-precorrin 5A + H2O <=> Cobalt-precorrin 5B + Acetaldehyde (R07772, EC 3.7.1.12). Catalysed by cobalt-precorrin 5A hydrolase: N838_20105.
Step 8: Cobalt-precorrin 5B <=> Cobalt-precorrin 6. Cobalt-precorrin 5B + S-Adenosyl-L-methionine <=> Cobalt-precorrin 6 + S-Adenosyl-L-homocysteine (R07773, EC 2.1.1.195). Catalysed by cobalt-precorrin-5B (C1)-methyltransferase: N838_20090.
Step 9: Cobalt-precorrin 6 <=> Cobalt-dihydro-precorrin 6. Reaction R05812. No gene is listed for this step.
Step 10: Cobalt-dihydro-precorrin 6 <=> Cobalt-precorrin 7. Cobalt-dihydro-precorrin 6 + S-Adenosyl-L-methionine <=> Cobalt-precorrin 7 + S-Adenosyl-L-homocysteine + CO2 (R07774, EC 2.1.1.196). Catalysed by precorrin-6B C5,15-methyltransferase / cobalt-precorrin-6B C5,C15-methyltransferase: cbiE (N838_20095).
Step 11: Cobalt-precorrin 7 <=> Cobalt-precorrin 8. Cobalt-precorrin 7 + S-Adenosyl-L-methionine <=> Cobalt-precorrin 8 + S-Adenosyl-L-homocysteine (R07775, EC 2.1.1.289). Catalysed by precorrin-6B C5,15-methyltransferase / cobalt-precorrin-6B C5,C15-methyltransferase: cbiE.
Step 12: Cobalt-precorrin 8 <=> Cobyrinate (R05814, EC 5.4.99.60). Catalysed by precorrin-8X/cobalt-precorrin-8 methylmutase: N838_20085.
Step 13: Cobyrinate <=> Cob(II)yrinate a,c diamide. Cobyrinate + 2 L-Glutamine + 2 ATP + 2 H2O <=> Cob(II)yrinate a,c diamide + 2 L-Glutamate + 2 ADP + 2 Orthophosphate (R05815, EC 6.3.5.11). Catalysed by cobyrinic acid a,c-diamide synthase: N838_20065, N838_26980.

Reaction sequence 55 (genes listed for only part of it)
Step 1: UDP-N-acetyl-alpha-D-glucosamine <=> UDP-3-O-(3-hydroxytetradecanoyl)-N-acetylglucosamine. (3R)-3-Hydroxytetradecanoyl-[acyl-carrier protein] + UDP-N-acetyl-alpha-D-glucosamine <=> Acyl-carrier protein + UDP-3-O-(3-hydroxytetradecanoyl)-N-acetylglucosamine (R04567, EC 2.3.1.129). Catalysed by UDP-N-acetylglucosamine acyltransferase: lpxA (N838_16740), lpxA (N838_31535).
Step 2: UDP-3-O-(3-hydroxytetradecanoyl)-N-acetylglucosamine <=> UDP-3-O-(3-hydroxytetradecanoyl)-D-glucosamine. UDP-3-O-(3-hydroxytetradecanoyl)-N-acetylglucosamine + H2O <=> UDP-3-O-(3-hydroxytetradecanoyl)-D-glucosamine + Acetate (R04587, EC 3.5.1.108). Catalysed by UDP-3-O-[3-hydroxymyristoyl] N-acetylglucosamine deacetylase: N838_27395.
Step 3: UDP-3-O-(3-hydroxytetradecanoyl)-D-glucosamine <=> UDP-2,3-bis(3-hydroxytetradecanoyl)glucosamine. UDP-3-O-(3-hydroxytetradecanoyl)-D-glucosamine + (3R)-3-Hydroxytetradecanoyl-[acyl-carrier protein] <=> UDP-2,3-bis(3-hydroxytetradecanoyl)glucosamine + Acyl-carrier protein (R04550, EC 2.3.1.191). Catalysed by UDP-3-O-[3-hydroxymyristoyl] glucosamine N-acyltransferase: lpxD (N838_31545).
Step 4: UDP-2,3-bis(3-hydroxytetradecanoyl)glucosamine <=> Lipid X. UDP-2,3-bis(3-hydroxytetradecanoyl)glucosamine + H2O <=> UMP + Lipid X (R04549, EC 3.6.1.54). Catalysed by UDP-2,3-diacylglucosamine hydrolase: N838_11210.
Step 5: UDP-2,3-bis(3-hydroxytetradecanoyl)glucosamine + Lipid X <=> Lipid A disaccharide. UDP-2,3-bis(3-hydroxytetradecanoyl)glucosamine + Lipid X <=> UDP + Lipid A disaccharide (R04606, EC 2.4.1.182). Catalysed by lipid-A-disaccharide synthase: lpxB (N838_31530).
Step 6: Lipid A disaccharide <=> 2,3,2'3'-Tetrakis(3-hydroxytetradecanoyl)-D-glucosaminyl-1,6-beta-D-glucosamine 1,4'-bisphosphate. ATP + Lipid A disaccharide <=> ADP + 2,3,2'3'-Tetrakis(3-hydroxytetradecanoyl)-D-glucosaminyl-1,6-beta-D-glucosamine 1,4'-bisphosphate (R04657, EC 2.7.1.130). Catalysed by tetraacyldisaccharide 4'-kinase: N838_13310.
Step 7: 2,3,2'3'-Tetrakis(3-hydroxytetradecanoyl)-D-glucosaminyl-1,6-beta-D-glucosamine 1,4'-bisphosphate <=> 3-Deoxy-D-manno-octulosonyl-lipid IV(A). 2,3,2'3'-Tetrakis(3-hydroxytetradecanoyl)-D-glucosaminyl-1,6-beta-D-glucosamine 1,4'-bisphosphate + CMP-3-deoxy-D-manno-octulosonate <=> 3-Deoxy-D-manno-octulosonyl-lipid IV(A) + CMP (R04658, EC 2.4.99.12). Catalysed by 3-deoxy-D-manno-octulosonic-acid transferase: N838_12215.
Step 8: 3-Deoxy-D-manno-octulosonyl-lipid IV(A) <=> KDO2-lipid IVA. 3-Deoxy-D-manno-octulosonyl-lipid IV(A) + CMP-3-deoxy-D-manno-octulosonate <=> KDO2-lipid IVA + CMP (R05074, EC 2.4.99.13). Catalysed by 3-deoxy-D-manno-octulosonic-acid transferase: N838_12215.
Step 9: KDO2-lipid IVA <=> Lauroyl-KDO2-lipid IV(A). Dodecanoyl-[acyl-carrier protein] + KDO2-lipid IVA <=> Lauroyl-KDO2-lipid IV(A) + Acyl-carrier protein (R05146, EC 2.3.1.241). Catalysed by Kdo2-lipid IVA lauroyltransferase/acyltransferase: N838_21610, N838_24200.
Step 10: Lauroyl-KDO2-lipid IV(A) <=> KDO2-lipid A. Reaction R05075. No gene is listed for this step.

Reaction sequence 56
Step 1: Chorismate <=> Isochorismate (R01717, EC 5.4.4.2). Catalysed by menaquinone-specific isochorismate synthase: N838_01175.
Step 2: Isochorismate <=> 2-Succinyl-5-enolpyruvyl-6-hydroxy-3-cyclohexene-1-carboxylate. Isochorismate + 2-Oxoglutarate <=> 2-Succinyl-5-enolpyruvyl-6-hydroxy-3-cyclohexene-1-carboxylate + CO2 (R08165, EC 2.2.1.9). Catalysed by 2-succinyl-5-enolpyruvyl-6-hydroxy-3-cyclohexene-1-carboxylate synthase: menD (N838_01180).
Step 3: 2-Succinyl-5-enolpyruvyl-6-hydroxy-3-cyclohexene-1-carboxylate <=> (1R,6R)-6-Hydroxy-2-succinylcyclohexa-2,4-diene-1-carboxylate. 2-Succinyl-5-enolpyruvyl-6-hydroxy-3-cyclohexene-1-carboxylate <=> (1R,6R)-6-Hydroxy-2-succinylcyclohexa-2,4-diene-1-carboxylate + Pyruvate (R08166, EC 4.2.99.20). Catalysed by 2-succinyl-6-hydroxy-2,4-cyclohexadiene-1-carboxylate synthase: N838_08245.
Step 4: (1R,6R)-6-Hydroxy-2-succinylcyclohexa-2,4-diene-1-carboxylate <=> 2-Succinylbenzoate. 2-Succinylbenzoate + H2O <=> (1R,6R)-6-Hydroxy-2-succinylcyclohexa-2,4-diene-1-carboxylate (R04031, EC 4.2.1.113). Catalysed by o-succinylbenzoate synthase: menC (N838_08250), menC (N838_10365).
Step 5: 2-Succinylbenzoate <=> 2-Succinylbenzoyl-CoA. ATP + 2-Succinylbenzoate + CoA <=> AMP + Diphosphate + 2-Succinylbenzoyl-CoA (R04030, EC 6.2.1.26). Catalysed by o-succinylbenzoate---CoA ligase: N838_04505.
Step 6: 2-Succinylbenzoyl-CoA <=> 1,4-Dihydroxy-2-naphthoyl-CoA. 2-Succinylbenzoyl-CoA <=> 1,4-Dihydroxy-2-naphthoyl-CoA + H2O (R07263, EC 4.1.3.36). Catalysed by naphthoate synthase: menB (N838_08260).
Step 7: 1,4-Dihydroxy-2-naphthoyl-CoA <=> 1,4-Dihydroxy-2-naphthoate. 1,4-Dihydroxy-2-naphthoyl-CoA + H2O <=> 1,4-Dihydroxy-2-naphthoate + CoA (R07262, EC 3.1.2.28). Catalysed by 1,4-dihydroxy-2-naphthoyl-CoA hydrolase: N838_08240.
Step 8: 1,4-Dihydroxy-2-naphthoate + all-trans-Polyprenyl diphosphate <=> Demethylmenaquinol. all-trans-Polyprenyl diphosphate + 1,4-Dihydroxy-2-naphthoate <=> Demethylmenaquinol + Diphosphate + CO2 (R10757, EC 2.5.1.74). Catalysed by 1,4-dihydroxy-2-naphthoate polyprenyltransferase: menA (N838_08255).
Step 9: Demethylmenaquinol <=> Menaquinol. Demethylmenaquinol + S-Adenosyl-L-methionine <=> Menaquinol + S-Adenosyl-L-homocysteine (R09736, EC 2.1.1.163). Catalysed by demethylmenaquinone methyltransferase / 2-methoxy-6-polyprenyl-1,4-benzoquinol methylase: ubiE (N838_06810).

Reaction sequence 57 (genes listed for only part of it)
Step 1: Acetyl-CoA <=> Acetoacetyl-CoA. 2 Acetyl-CoA <=> CoA + Acetoacetyl-CoA (R00238, EC 2.3.1.9). Catalysed by acetyl-CoA C-acetyltransferase: bktB (N838_10280).
Step 2: Acetoacetyl-CoA <=> (R)-3-Hydroxybutanoyl-CoA. (R)-3-Hydroxybutanoyl-CoA + NADP+ <=> Acetoacetyl-CoA + NADPH + H+ (R01977, EC 1.1.1.36). Catalysed by acetoacetyl-CoA reductase: phbB (N838_06150), phbB (N838_22970).
Step 3: (R)-3-Hydroxybutanoyl-CoA <=> Crotonoyl-CoA. Reaction R03027. No gene is listed for this step.
Step 4: Crotonoyl-CoA <=> (2S)-Ethylmalonyl-CoA. Reaction R09291. No gene is listed for this step.
Step 5: (2S)-Ethylmalonyl-CoA <=> (2R)-Ethylmalonyl-CoA (R09979, EC 5.1.99.1). Catalysed by methylmalonyl-CoA/ethylmalonyl-CoA epimerase: mce.
Step 6: (2R)-Ethylmalonyl-CoA <=> (2S)-Methylsuccinyl-CoA. Reaction R09292. No gene is listed for this step.
Step 7: (2S)-Methylsuccinyl-CoA <=> 2-Methylfumaryl-CoA. Reaction R09293. No gene is listed for this step.
Step 8: 2-Methylfumaryl-CoA <=> L-erythro-3-Methylmalyl-CoA. Reaction R05076 (N838_00820), as in step 16 of reaction sequence 53.
Step 9: L-erythro-3-Methylmalyl-CoA <=> Propanoyl-CoA + Glyoxylate. Reaction R00934 (N838_00825), as in step 15 of reaction sequence 53.
Step 10: Glyoxylate <=> L-Malyl-CoA. Reaction R00473 (N838_00825), as in step 5 of reaction sequence 20.
Step 11: L-Malyl-CoA <=> (S)-Malate. Reaction R10612. No gene is listed for this step.
Step 12: From the product of step 9: Propanoyl-CoA <=> (S)-Methylmalonyl-CoA. Reaction R01859 (accC, N838_05240), as in step 1 of reaction sequence 45.
Step 13: (S)-Methylmalonyl-CoA <=> (R)-Methylmalonyl-CoA. Reaction R02765 (mce), as in step 2 of reaction sequence 45.
Step 14: (R)-Methylmalonyl-CoA <=> Succinyl-CoA. Reaction R00833 (scpA, N838_05265), as in step 3 of reaction sequence 45.

Reaction sequence 58 (genes listed for only part of it)
Step 1: 5-Phospho-alpha-D-ribose 1-diphosphate <=> 1-(5-Phospho-D-ribosyl)-ATP. 1-(5-Phospho-D-ribosyl)-ATP + Diphosphate <=> ATP + 5-Phospho-alpha-D-ribose 1-diphosphate (R01071, EC 2.4.2.17). Catalysed by ATP phosphoribosyltransferase: N838_00210, N838_26105; ATP phosphoribosyltransferase regulatory subunit: N838_04010.
Step 2: 1-(5-Phospho-D-ribosyl)-ATP <=> Phosphoribosyl-AMP. 1-(5-Phospho-D-ribosyl)-ATP + H2O <=> Phosphoribosyl-AMP + Diphosphate (R04035, EC 3.6.1.31). Catalysed by phosphoribosyl-ATP pyrophosphohydrolase: N838_00720.
Step 3: Phosphoribosyl-AMP <=> 5-(5-Phospho-D-ribosylaminoformimino)-1-(5-phosphoribosyl)-imidazole-4-carboxamide. Phosphoribosyl-AMP + H2O <=> 5-(5-Phospho-D-ribosylaminoformimino)-1-(5-phosphoribosyl)-imidazole-4-carboxamide (R04037, EC 3.5.4.19). Catalysed by phosphoribosyl-AMP cyclohydrolase: hisI (N838_09160), hisI (N838_21725).
Step 4: 5-(5-Phospho-D-ribosylaminoformimino)-1-(5-phosphoribosyl)-imidazole-4-carboxamide <=> N-(5'-Phospho-D-1'-ribulosylformimino)-5-amino-1-(5''-phospho-D-ribosyl)-4-imidazolecarboxamide (R04640, EC 5.3.1.16). Catalysed by phosphoribosylformimino-5-aminoimidazole carboxamide ribotide isomerase: hisA (N838_30660).
Step 5: N-(5'-Phospho-D-1'-ribulosylformimino)-5-amino-1-(5''-phospho-D-ribosyl)-4-imidazolecarboxamide <=> D-erythro-1-(Imidazol-4-yl)glycerol 3-phosphate. N-(5'-Phospho-D-1'-ribulosylformimino)-5-amino-1-(5''-phospho-D-ribosyl)-4-imidazolecarboxamide + L-Glutamine <=> D-erythro-1-(Imidazol-4-yl)glycerol 3-phosphate + 1-(5'-Phosphoribosyl)-5-amino-4-imidazolecarboxamide + L-Glutamate (R04558, EC 4.3.2.10). Catalysed by imidazole glycerol-phosphate synthase: N838_09350.
Step 6: D-erythro-1-(Imidazol-4-yl)glycerol 3-phosphate <=> 3-(Imidazol-4-yl)-2-oxopropyl phosphate. Reaction R03457. No gene is listed for this step.
Step 7: 3-(Imidazol-4-yl)-2-oxopropyl phosphate <=> L-Histidinol phosphate. L-Histidinol phosphate + 2-Oxoglutarate <=> 3-(Imidazol-4-yl)-2-oxopropyl phosphate + L-Glutamate (R03243, EC 2.6.1.9). Catalysed by histidinol-phosphate aminotransferase: N838_21685, N838_24150.
Step 8: L-Histidinol phosphate <=> L-Histidinol. Reaction R03013. No gene is listed for this step.
Step 9: L-Histidinol <=> L-Histidinal. L-Histidinol + NAD+ <=> L-Histidinal + NADH + H+ (R03012, EC 1.1.1.23). Catalysed by histidinol dehydrogenase: hisD (N838_24140).
Step 10: L-Histidinal <=> L-Histidine. L-Histidinal + H2O + NAD+ <=> L-Histidine + NADH + H+ (R01163, EC 1.1.1.23). Catalysed by histidinol dehydrogenase: hisD.

Reaction sequence 59 (genes listed for only part of it)
Step 1: Chorismate <=> 4-Hydroxybenzoate. Reaction R01302. No gene is listed for this step.
Step 2: 4-Hydroxybenzoate + all-trans-Polyprenyl diphosphate <=> 4-Hydroxy-3-polyprenylbenzoate. all-trans-Polyprenyl diphosphate + 4-Hydroxybenzoate <=> 4-Hydroxy-3-polyprenylbenzoate + Diphosphate (R05000, EC 2.5.1.39). Catalysed by 4-hydroxybenzoate polyprenyltransferase: ubiA (N838_07600).
Step 3: 4-Hydroxy-3-polyprenylbenzoate <=> 2-Polyprenylphenol. 2-Polyprenylphenol + CO2 <=> 4-Hydroxy-3-polyprenylbenzoate (R04985, EC 4.1.1.98). Catalysed by 4-hydroxy-3-polyprenylbenzoate decarboxylase: ubiD (N838_19135); flavin prenyltransferase: N838_24100.
Step 4: 2-Polyprenylphenol <=> 2-Polyprenyl-6-hydroxyphenol. 2-Polyprenylphenol + NADPH + H+ + Oxygen <=> 2-Polyprenyl-6-hydroxyphenol + NADP+ + H2O (R08768, EC 1.14.13.240). Catalysed by 2-polyprenylphenol 6-hydroxylase: N838_04545.
Step 5: 2-Polyprenyl-6-hydroxyphenol <=> 2-Polyprenyl-6-methoxyphenol. 2-Polyprenyl-6-hydroxyphenol + S-Adenosyl-L-methionine <=> 2-Polyprenyl-6-methoxyphenol + S-Adenosyl-L-homocysteine (R08769, EC 2.1.1.222). Catalysed by 2-polyprenyl-6-hydroxyphenyl methylase / 3-demethylubiquinone-9 3-methyltransferase: ubiG (N838_16705), ubiG (N838_21415).
Step 6: 2-Polyprenyl-6-methoxyphenol <=> 2-Methoxy-6-all-trans-polyprenyl-1,4-benzoquinol. 2-Polyprenyl-6-methoxyphenol + Oxygen <=> 2-Methoxy-6-all-trans-polyprenyl-1,4-benzoquinol + H2O (R12658, EC 1.14.13.-). Catalysed by 2-octaprenyl-6-methoxyphenol hydroxylase: ubiH (N838_04540).
Step 7: 2-Methoxy-6-all-trans-polyprenyl-1,4-benzoquinol <=> 5-Methoxy-2-methyl-3-(all-trans-polyprenyl)benzene-1,4-diol. S-Adenosyl-L-methionine + 2-Methoxy-6-all-trans-polyprenyl-1,4-benzoquinol <=> S-Adenosyl-L-homocysteine + 5-Methoxy-2-methyl-3-(all-trans-polyprenyl)benzene-1,4-diol (R09737, EC 2.1.1.201). Catalysed by demethylmenaquinone methyltransferase / 2-methoxy-6-polyprenyl-1,4-benzoquinol methylase: ubiE.
Step 8: 5-Methoxy-2-methyl-3-(all-trans-polyprenyl)benzene-1,4-diol <=> 3-Demethylubiquinol. 5-Methoxy-2-methyl-3-(all-trans-polyprenyl)benzene-1,4-diol + Reduced acceptor + Oxygen <=> 3-Demethylubiquinol + Acceptor + H2O (R12067, EC 1.14.99.60). Catalysed by 3-demethoxyubiquinol 3-hydroxylase: coq7 (N838_30705).
Step 9: 3-Demethylubiquinol <=> Ubiquinol. S-Adenosyl-L-methionine + 3-Demethylubiquinol <=> S-Adenosyl-L-homocysteine + Ubiquinol (R12657, EC 2.1.1.64). Catalysed by 2-polyprenyl-6-hydroxyphenyl methylase / 3-demethylubiquinone-9 3-methyltransferase: ubiG.

Reaction sequence 60 (genes listed for only part of it)
Step 1: L-Glutamyl-tRNA(Glu) <=> (S)-4-Amino-5-oxopentanoate. Reaction R04109 (N838_11360), as in step 2 of reaction sequence 8.
Step 2: (S)-4-Amino-5-oxopentanoate <=> 5-Aminolevulinate. Reaction R02272 (N838_24285, hemL, N838_30025), as in step 3 of reaction sequence 8.
Step 3: 5-Aminolevulinate <=> Porphobilinogen. Reaction R00036 (hemB), as in step 4 of reaction sequence 8.
Step 4: Porphobilinogen <=> Hydroxymethylbilane. Reaction R00084 (hemC), as in step 5 of reaction sequence 8.
Step 5: Hydroxymethylbilane <=> Uroporphyrinogen III. Reaction R03165 (N838_19190), as in step 6 of reaction sequence 8.
Step 6: Uroporphyrinogen III <=> Coproporphyrinogen III. Reaction R03197 (hemE), as in step 7 of reaction sequence 8.
Step 7: Coproporphyrinogen III <=> Coproporphyrin III. Coproporphyrinogen III + 3 Oxygen <=> Coproporphyrin III + 3 Hydrogen peroxide (R04178, EC 1.3.3.15). Catalysed by protoporphyrinogen/coproporphyrinogen III oxidase: N838_29920.
Step 8: Coproporphyrin III <=> Fe-coproporphyrin III. Fe-coproporphyrin III + 2 H+ <=> Coproporphyrin III + Fe2+ (R11329, EC 4.99.1.9). Catalysed by protoporphyrin/coproporphyrin ferrochelatase: N838_06965.
Step 9: Fe-coproporphyrin III <=> Heme. Reaction R11522. No gene is listed for this step.

Reaction sequence 61
Step 1: L-Glutamine <=> Carbamoyl phosphate. 2 ATP + L-Glutamine + HCO3- + H2O <=> 2 ADP + Orthophosphate + L-Glutamate + Carbamoyl phosphate (R00575, EC 6.3.5.5). Catalysed by carbamoyl-phosphate synthase large subunit: carB (N838_14605); carbamoyl-phosphate synthase small subunit: carA (N838_14600).
Step 2: Carbamoyl phosphate <=> N-Carbamoyl-L-aspartate. Carbamoyl phosphate + L-Aspartate <=> Orthophosphate + N-Carbamoyl-L-aspartate (R01397, EC 2.1.3.2). Catalysed by aspartate carbamoyltransferase catalytic subunit: N838_08280.
Step 3: N-Carbamoyl-L-aspartate <=> (S)-Dihydroorotate. (S)-Dihydroorotate + H2O <=> N-Carbamoyl-L-aspartate (R01993, EC 3.5.2.3). Catalysed by dihydroorotase: N838_06995, N838_08275.
Step 4: (S)-Dihydroorotate <=> Orotate. (S)-Dihydroorotate + Fumarate <=> Orotate + Succinate (R01867, EC 1.3.98.1). Catalysed by dihydroorotate dehydrogenase (fumarate): N838_16860. Alternatively: (S)-Dihydroorotate + Quinone <=> Orotate + Hydroquinone (R01868, EC 1.3.5.2). Catalysed by dihydroorotate dehydrogenase: N838_32020.
Step 5: Orotate + 5-Phospho-alpha-D-ribose 1-diphosphate <=> Orotidine 5'-phosphate. Orotidine 5'-phosphate + Diphosphate <=> Orotate + 5-Phospho-alpha-D-ribose 1-diphosphate (R01870, EC 2.4.2.10). Catalysed by orotate phosphoribosyltransferase: pyrE (N838_22220).

Name of this pathway: Metabolic pathways - Thiohalocapsa sp. PB-PSB1
KEGG pathway thip01100
